One subsystem of 1262775.0 (lanl/friendlyNets), a genome-scale metabolic model of Clostridium sp. CAG:138: 8 reactions and 6 genes.
The model file names no subsystems; reactions are grouped by the subsystem or pathway that their identifiers have in BiGG, VMH, KEGG or MetaCyc, so a group may be only a fragment of its pathway.

1. ATP:shikimate 3-phosphotransferase, EC 2.7.1.71
   Shikimate + ATP -> 3-phosphoshikimate + ADP + H+  (cytosol)
   Genes: CDA52809.1

2. Phosphoenolpyruvate:3-phosphoshikimate 5-O-(1-carboxyvinyl)-transferase, EC 2.5.1.19
   Phosphoenolpyruvate + 3-phosphoshikimate <-> Phosphate + 5-O--1-Carboxyvinyl-3-phosphoshikimate  (cytosol)
   Genes: CDA52806.1

3. 5-O-(1-Carboxyvinyl)-3-phosphoshikimate phosphate-lyase (chorismate-forming), EC 4.2.3.5
   5-O--1-Carboxyvinyl-3-phosphoshikimate -> Chorismate + Phosphate  (cytosol)
   Genes: CDA52807.1

4. Prephenate:NAD+ oxidoreductase(decarboxylating), EC 1.3.1.12
   Prephenate + NAD -> p-hydroxyphenylpyruvate + NADH + CO2  (cytosol)
   Genes: CDA52806.1

5. Shikimate:NADP+ 3-oxidoreductase, EC 1.1.1.25, 1.1.1.282
   NADP + Shikimate <-> 3-Dehydroshikimate + NADPH + H+  (cytosol)
   Genes: CDA51469.1

6. Phosphoenolpyruvate:D-erythrose-4-phosphate C-(1-carboxyvinyl)transferase (phosphate hydrolysing, 2-carboxy-2-oxoethyl-forming), EC 2.5.1.54, 4.1.2.15
   H2O + Phosphoenolpyruvate + D-Erythrose4-phosphate -> Phosphate + DAHP  (cytosol)

7. 2-Dehydro-3-deoxy-D-arabino-heptonate 7-phosphate phosphate-lyase (cyclyzing), EC 4.2.3.4
   DAHP -> 5-Dehydroquinate + Phosphate  (cytosol)
   Genes: CDA52800.1

8. 3-Dehydroquinate hydro-lyase, EC 4.2.1.10
   5-Dehydroquinate -> H2O + 3-Dehydroshikimate  (cytosol)
   Genes: CDA51468.1

Subsystem: Phenylalanine, tyrosine and tryptophan biosynthesis